L-ornithine biosynthesis I in an organism or community that the file does not name
Subsystem of ER (cumbof/muODE), a genome-scale metabolic model of an organism or community that the file does not name. It holds 6 reactions and 7 genes.

- H2O + N-Acetylornithine ⇌ Acetate + Ornithine in the cytosol. N2-Acetyl-L-ornithine amidohydrolase (EC 3.5.1.16), encoded by CP001107_1_324.
- H2O + N-Acetyl-L-citrulline ⇌ Acetate + Citrulline in the cytosol. N-acetyl-L-citrulline amidohydrolase (EC 3.5.1.16), encoded by CP001107_1_324.
- 2-Oxoglutarate + N-Acetylornithine ⇌ L-Glutamate + 2-Acetamido-5-oxopentanoate in the cytosol. N2-Acetyl-L-ornithine:2-oxoglutarate aminotransferase (EC 2.6.1.11), encoded by CP001107_1_1399 or CP001107_1_83.
- L-Glutamate + Acetyl-CoA → H+ + CoA + N-Acetyl-L-glutamate in the cytosol. Acetyl-CoA:L-glutamate N-acetyltransferase (EC 2.3.1.1), encoded by CP001107_1_1023 or CP001107_1_1912.
- ATP + N-Acetyl-L-glutamate ⇌ ADP + n-acetylglutamyl-phosphate in the cytosol. ATP:N-acetyl-L-glutamate 5-phosphotransferase (EC 2.7.2.8), encoded by CP001107_1_1398.
- Phosphate + NADP + 2-Acetamido-5-oxopentanoate ⇌ H+ + NADPH + n-acetylglutamyl-phosphate in the cytosol. N-acetyl-L-glutamate-5-semialdehyde:NADP+ 5-oxidoreductase (phosphrylating) (EC 1.2.1.38), encoded by CP001107_1_1396.